AGORA2 Escherichia coli 99 1762: Plant polysaccharide degradation
Organism: Escherichia coli 99 1762
6 reactions and 5 genes.

1. UDP-apiose:apigenin 7-O-beta-D-glucoside 2-O-beta-D-apiofuranosyltransferase (ABGAFT)
   Apigenin 7-O-beta-D-glucoside + UDP-apiose <=> Apigenin 7-O-[beta-D-apiosyl-(1->2)-beta-D-glucoside] + H+ + UDP  (cytosol)
   Genes: BC32_RS20875

2. ATP:L-arabinose 1-phosphotransferase (ARABPT)
   L-arabinose + ATP <=> ADP + beta-L-Arabinose 1-phosphate  (cytosol)
   Genes: WP_000144081.1 or BC32_RS01880

3. a-galactosidase (melibiose) (GALS3), EC 3.2.1.22
   H2O + Melibiose => D-Galactose + D-glucose  (cytosol)
   Genes: BC32_RS00885
   MetaNetX MNXR93706

4. a-galactosidase (stachyose) (STYSGH), EC 3.2.1.22
   H2O + Stachyose <=> D-Galactose + Raffinose  (cytosol)
   Genes: BC32_RS00885
   MetaNetX MNXR35877

5. Raffinose galactohydrolase (RAFGH), EC 3.2.1.22
   H2O + Raffinose => D-Galactose + Sucrose  (cytosol)
   Genes: BC32_RS00885
   MetaNetX MNXR32322

6. Vicianin hydrolase (VCNH)
   Benzaldehyde cyanohydrin + Vicianose <=> H2O + (R)-Vicianin  (cytosol)
   Genes: BC32_RS03120

Genes: BC32_RS20875, WP_000144081.1, BC32_RS01880, BC32_RS00885, BC32_RS03120